Sphingolipid metabolism in Escherichia coli DEC14C
Subsystem of AGORA2 Escherichia coli DEC14C, a genome-scale metabolic model of Escherichia coli DEC14C, version 2.01. It holds 10 reactions and 6 genes.

1. N-Acetyl-D-galactosaminyl-(N-acetylneuraminyl)-D-galactosyl-D-glucosylceramide Hydrolase (AGAGGCERH)
   N-Acetyl-D-galactosaminyl-1,4-beta-N-acetylneuraminyl-2,3-alpha-D- galactosyl-1,4-beta-D-glucosylceramide + Water <-> N-acetylneuraminate + GA2  (cytosol)
   Genes: WP_000871517.1

2. (N-Acetylneuraminyl)-D-galactosyl-D-glucosylceramide hydrolase (DGALGCH)
   beta-D-Galactosyl-1,4-beta-D-glucosylceramide + N-acetylneuraminate <-> alpha-N-acetylneuraminosyl-(2->3)-beta-D-galactosyl-(1->4)-beta-D-glucosylceramide(1-) + Water  (cytosol)
   Genes: WP_000871517.1

3. beta-D-Galactosyl-1,4-beta-D-glucosylceramide galactohydrolase (BGBGCGH)
   beta-D-Galactosyl-1,4-beta-D-glucosylceramide + Water <-> D-Galactose + D-glucosyl-N-acylsphingosine  (cytosol)
   Genes: BD97_RS20990

4. beta-D-Galactosyl-1,4-beta-D-glucosylceramide galactohydrolase (BGSLGCGH)
   beta-D-Galactosyl-1,4-beta-D-glucosylceramide + Water <-> beta D-Galactose + D-glucosyl-N-acylsphingosine  (cytosol)
   Genes: BD97_RS20990

5. Sialidase, Cytosol (Neu2) (NEU21)
   N-acetylneuraminosyl-D-galactosyl-N-acetyl-D-galactosaminyl-(N-acetylneuraminosyl)-D-galactosyl-D-glucosylceramide dianion + Water -> N-acetylneuraminate + ganglioside GM1  (cytosol)
   Genes: WP_000871517.1

6. Serine C-Palmitoyltransferase (SERPT), EC 2.3.1.50
   proton + Palmitoyl-CoA (n-C16:0CoA) + L-serine -> (2S)-1-hydroxy-3-oxooctadecan-2-aminium + Carbon dioxide + Coenzyme A  (cytosol)
   Genes: WP_000184821.1
   KEGG R01281; MetaNetX MNXR104347

7. S-Adenosyl-L-Methionine:Methylethanolamine Phosphate N-Methyltransferase (r0788), EC 2.1.1.103
   N-methylethanolaminium phosphate(1-) + S-Adenosyl-L-methionine <-> Phosphodimethylethanolamine + S-Adenosyl-L-homocysteine + 2 proton  (cytosol)
   Genes: WP_000139066.1
   KEGG R06868; MetaNetX MNXR105385

8. S-Adenosyl-L-Methionine:Phosphodimethylethanolamine N-Methyltransferase (r0789), EC 2.1.1.103
   Phosphodimethylethanolamine + S-Adenosyl-L-methionine <-> S-Adenosyl-L-homocysteine + choline phosphate(1-)  (cytosol)
   Genes: WP_000139066.1
   KEGG R06869; MetaNetX MNXR105386

9. Sphingomyelin Phosphodiesterase (HMR_0795), EC 3.1.4.12
   Water + sphingomyelin betaine -> choline phosphate(1-) + N-acylsphingosine + proton  (cytosol)
   Genes: BD97_RS00815

10. Sphingomyelin Synthase (Homo Sapiens) (SMS)
   N-acylsphingosine + Phosphatidylcholine -> diglyceride + sphingomyelin betaine  (cytosol)
   Genes: WP_000461661.1
   MetaNetX MNXR104453